Path2Models BMID000000142382: Glycolysis / Gluconeogenesis
Organism: Chlamydia trachomatis K/SotonK1
27 reactions and 31 genes.
The model assigns no subsystems; reactions are grouped by the KEGG pathway of their KEGG reaction, so a group may be only a fragment of its pathway. Arrows are two-way because the pipeline did not curate directions.

- H(+) + NADH(2-) + 3-phosphonato-D-glyceroyl phosphate(4-) <=> D-glyceraldehyde 3-phosphate + NAD(+) + phosphate in the intracellular. D-glyceraldehyde-3-phosphate:NAD+ oxidoreductase (phosphorylating) (EC 1.2.1.12, 1.2.1.13, 1.2.1.59), encoded by SOTONK1_00536. KEGG R01061.
- glycerone phosphate <=> D-glyceraldehyde 3-phosphate in the intracellular. D-glyceraldehyde-3-phosphate aldose-ketose-isomerase (EC 5.3.1.1), encoded by SOTONK1_00342 or MetaCyc_GJU4_346_MONOMER. KEGG R01015.
- H(+) + 3-phosphonato-D-glyceroyl phosphate(4-) + NADPH <=> NADP(+) + D-glyceraldehyde 3-phosphate + phosphate in the intracellular. D-glyceraldehyde-3-phosphate:NADP+ oxidoreductase (phosphorylating) (EC 1.2.1.13, 1.2.1.59), encoded by SOTONK1_00536 or MetaCyc_GJU4_536_MONOMER. KEGG R01063.
- D-fructofuranose 1,6-bisphosphate(4-) <=> D-glyceraldehyde 3-phosphate + glycerone phosphate in the intracellular. D-fructose-1,6-bisphosphate D-glyceraldehyde-3-phosphate-lyase (glycerone-phosphate-forming) (EC 4.1.2.13), encoded by MetaCyc_GJU4_226_MONOMER. KEGG R01068, R01070.
- H2O + NADP(+) + D-glyceraldehyde 3-phosphate <=> 2 H(+) + 3-phospho-D-glycerate + NADPH in the intracellular. D-glyceraldehyde 3-phosphate:NADP+ oxidoreductase (EC 1.2.1.9), encoded by MetaCyc_GJU4_536_MONOMER. KEGG R01058.
- 3-phospho-D-glycerate <=> 2-phospho-D-glycerate in the intracellular. 2-Phospho-D-glycerate 2,3-phosphomutase (EC 5.4.2.1, 5.4.2.4), encoded by SOTONK1_00767 or MetaCyc_GJU4_763_MONOMER. KEGG R01518.
- H2O + phosphoenolpyruvate <=> 2-phospho-D-glycerate in the intracellular. 2-phospho-D-glycerate hydro-lyase (phosphoenolpyruvate-forming) (EC 4.2.1.11), encoded by SOTONK1_00620 or MetaCyc_GJU4_618_MONOMER. KEGG R00658.
- 3-phosphonato-D-glyceroyl phosphate(4-) + ADP <=> 3-phospho-D-glycerate + ATP in the intracellular. ATP:3-phospho-D-glycerate 1-phosphotransferase (EC 2.7.2.3), encoded by SOTONK1_00737 or MetaCyc_GJU4_733_MONOMER. KEGG R01512.
- H(+) + NADH(2-) + Enzyme N6-(lipoyl)lysine <=> dihydrolipoylprotein + NAD(+) in the intracellular. enzyme N6-(dihydrolipoyl)lysine:NAD+ oxidoreductase (EC 1.8.1.4), encoded by SOTONK1_00590 or SOTONK1_00056 or SOTONK1_00057 or SOTONK1_00419 or SOTONK1_00356 or SOTONK1_00254 or SOTONK1_00255 or SOTONK1_00256. KEGG R07618.
- dihydrolipoylprotein + acetyl-CoA(4-) <=> CoA + [Dihydrolipoyllysine-residue acetyltransferase] S-acetyldihydrolipoyllysine in the intracellular. acetyl-CoA:enzyme N6-(dihydrolipoyl)lysine S-acetyltransferase (EC 2.3.1.12), encoded by SOTONK1_00256 or SOTONK1_00254 or SOTONK1_00255 or SOTONK1_00590. KEGG R02569.
- H(+) + [Dihydrolipoyllysine-residue acetyltransferase] S-acetyldihydrolipoyllysine + Thiamine diphosphate <=> 2-Hydroxyethyl-ThPP + Enzyme N6-(lipoyl)lysine in the intracellular. R03270 (EC 1.2.4.1), encoded by SOTONK1_00254 or SOTONK1_00255 or SOTONK1_00256 or SOTONK1_00590. KEGG R03270.
- H(+) + H(+) + pyruvate + Thiamine diphosphate <=> CO(2) + 2-Hydroxyethyl-ThPP in the intracellular. pyruvate:thiamin diphosphate acetaldehydetransferase (decarboxylating) (EC 1.2.4.1, 2.2.1.6, 4.1.1.1), encoded by SOTONK1_00254 or SOTONK1_00255 or SOTONK1_00256 or SOTONK1_00590 or MetaCyc_GJU4_259_MONOMER or MetaCyc_GJU4_260_MONOMER or MetaCyc_GJU4_261_MONOMER. KEGG R00014.
- H(+) + oxaloacetate + GTP <=> CO(2) + GDP(2-) + phosphoenolpyruvate in the intracellular. GTP:oxaloacetate carboxy-lyase (adding GTP;phosphoenolpyruvate-forming) (EC 4.1.1.32), encoded by SOTONK1_00755 or MetaCyc_GJU4_751_MONOMER. KEGG R00431.
- H(+) + CO(2) + phosphoenolpyruvate + IDP <=> ITP(3-) + oxaloacetate in the intracellular. ITP:oxaloacetate carboxy-lyase (adding ITP; phosphoenolpyruvate-forming) (EC 4.1.1.32, 4.1.1.49), encoded by SOTONK1_00755. KEGG R00726.
- CO(2) + ADP + phosphoenolpyruvate <=> ATP + oxaloacetate in the intracellular. ATP:oxaloacetate carboxy-lyase (transphosphorylating;phosphoenolpyruvate-forming) (EC 4.1.1.49), encoded by SOTONK1_00755 or MetaCyc_GJU4_751_MONOMER. KEGG R00341.
- H(+) + CO(2) + reduced ferredoxin + acetyl-CoA(4-) <=> CoA + oxidized ferredoxin + pyruvate in the intracellular. pyruvate:ferredoxin 2-oxidoreductase (CoA-acetylating) (EC 1.2.7.-, 1.2.7.1), encoded by SOTONK1_00254 or SOTONK1_00255 or SOTONK1_00256 or SOTONK1_00590. KEGG R01196.
- pyruvate + ATP <=> H(+) + ADP + phosphoenolpyruvate in the intracellular. ATP:pyruvate 2-O-phosphotransferase (EC 2.7.1.40), encoded by SOTONK1_00347 or SOTONK1_00530 or MetaCyc_GJU4_351_MONOMER. KEGG R00200.
- H(+) + NADH(2-) + pyruvate <=> (S)-lactate + NAD(+) in the intracellular. (S)-Lactate:NAD+ oxidoreductase (EC 1.1.1.27), no gene assigned. KEGG R00703.
- H(+) + D-fructofuranose 1,6-bisphosphate(4-) + ADP <=> ATP + beta-D-fructofuranose 6-phosphate(2-) in the intracellular. ATP:D-fructose-6-phosphate 1-phosphotransferase (EC 2.7.1.11), encoded by SOTONK1_00210. KEGG R00756, R04779.
- beta-D-fructofuranose 6-phosphate(2-) <=> alpha-D-glucose 6-phosphate(2-) in the intracellular. alpha-D-Glucose 6-phosphate ketol-isomerase (EC 5.3.1.9), encoded by SOTONK1_00396 or MetaCyc_GJU4_399_MONOMER. KEGG R02740.
- alpha-D-glucose 6-phosphate(2-) <=> beta-D-glucose 6-phosphate(2-) in the intracellular. alpha-D-Glucose 6-phosphate ketol-isomerase (EC 5.1.3.15, 5.3.1.9), encoded by SOTONK1_00396. KEGG R02739.
- beta-D-fructofuranose 6-phosphate(2-) <=> beta-D-glucose 6-phosphate(2-) in the intracellular. D-glucose-6-phosphate aldose-ketose-isomerase (EC 5.3.1.9), encoded by SOTONK1_00396 or MetaCyc_GJU4_399_MONOMER. KEGG R00771, R03321.
- H(+) + beta-D-glucose 6-phosphate(2-) + ADP <=> beta-D-glucose + ATP in the intracellular. ATP:beta-D-glucose 6-phosphotransferase (EC 2.7.1.1, 2.7.1.2), no gene assigned. KEGG R01600.
- beta-D-glucose <=> alpha-D-glucose in the intracellular. D-glucose 1-epimerase (EC 5.1.3.3), no gene assigned. KEGG R01602.
- alpha-D-glucose 6-phosphate(2-) <=> alpha-D-glucose 1-phosphate(2-) in the intracellular. alpha-D-Glucose 1-phosphate 1,6-phosphomutase (EC 5.4.2.10, 5.4.2.2, 5.4.2.5, 5.4.2.6, 5.4.2.8), encoded by MetaCyc_GJU4_309_MONOMER. KEGG R00959.
- H2O + D-fructofuranose 1,6-bisphosphate(4-) <=> beta-D-fructofuranose 6-phosphate(2-) + phosphate in the intracellular. D-Fructose-1,6-bisphosphate 1-phosphohydrolase (EC 3.1.3.11), encoded by SOTONK1_00210. KEGG R00762, R04780.
- H(+) + AMP + D-fructofuranose 1,6-bisphosphate(4-) <=> ADP + beta-D-fructofuranose 6-phosphate(2-) in the intracellular. ADP:D-fructose-6-phosphate 1-phosphotransferase (EC 2.7.1.146), encoded by SOTONK1_00210. KEGG R05805, R09084.